Cardiolipin Biosynthesis CL(18:1(9Z)/20:2(11Z,14Z)/18:1(9Z)/16:1(9Z)) (SMP0215199)

Organism: Homo sapiens
Category: Metabolic

Description:
Cardiolipin (CL) is an important component of the inner mitochondrial membrane where it constitutes about 20% of the total lipid composition. It is essential for the optimal function of numerous enzymes that are involved in mitochondrial energy metabolism (Wikipedia). Cardiolipin biosynthesis occurs mainly in the mitochondria, but there also exists an alternative synthesis route for CDP-diacylglycerol that takes place in the endoplasmic reticulum. This second route may supplement this pathway. All membrane-localized enzymes are coloured dark green in the image. First, dihydroxyacetone phosphate (or glycerone phosphate) from glycolysis is used by the cytosolic enzyme glycerol-3-phosphate dehydrogenase [NAD(+)] to synthesize sn-glycerol 3-phosphate. Second, the mitochondrial outer membrane enzyme glycerol-3-phosphate acyltransferase esterifies an acyl-group to the sn-1 position of sn-glycerol 3-phosphate to form 1-acyl-sn-glycerol 3-phosphate (lysophosphatidic acid or LPA). Third, the enzyme 1-acyl-sn-glycerol-3-phosphate acyltransferase converts LPA into phosphatidic acid (PA or 1,2-diacyl-sn-glycerol 3-phosphate) by esterifying an acyl-group to the sn-2 position of the glycerol backbone. PA is then transferred to the inner mitochondrial membrane to continue cardiolipin synthesis. Fourth, magnesium-dependent phosphatidate cytidylyltransferase catalyzes the conversion of PA into CDP-diacylglycerol. Fifth, CDP-diacylglycerol--glycerol-3-phosphate 3-phosphatidyltransferase synthesizes phosphatidylglycerophosphate (PGP). Sixth, phosphatidylglycerophosphatase and protein-tyrosine phosphatase dephosphorylates PGP to form phosphatidylglycerol (PG). Last, cardiolipin synthase catalyzes the synthesis of cardiolipin by transferring a phosphatidyl group from a second CDP-diacylglycerol to PG. It requires a divalent metal cation cofactor.

Proteins:
Glycerol-3-phosphate dehydrogenase [NAD(+)], cytoplasmic (GPD1, P21695); 1-Acyl-sn-glycerol-3-phosphate acyltransferase epsilon (AGPAT5, Q9NUQ2); Phosphatidate cytidylyltransferase 2 (CDS2, O95674); CDP-diacylglycerol--glycerol-3-phosphate 3-phosphatidyltransferase, mitochondrial (PGS1, Q32NB8); Phosphatidylglycerophosphatase and protein-tyrosine phosphatase 1 (PTPMT1, Q8WUK0); Cardiolipin synthase (CRLS1, Q9UJA2); Glycerol-3-phosphate acyltransferase

Genes in the diagram:
GPAM

Metabolites:
CDP-DG(18:1(9Z)/16:1(9Z)); Coenzyme A; Cytidine monophosphate; Cytidine triphosphate; Dihydroxyacetone phosphate; Eicosadienoyl-CoA; Glycerol 3-phosphate; Hydrogen Ion; LysoPA(18:1(9Z)/0:0); NAD; NADH; Oleoyl-CoA; PA(18:1(9Z)/20:2(11Z,14Z)); PG(16:0/16:0); Phosphate; Pyrophosphate; Water

Reactions among these elements:
1. Dihydroxyacetone phosphate + NADH => Glycerol 3-phosphate + NAD; catalyst: Glycerol-3-phosphate dehydrogenase [NAD(+)], cytoplasmic (GPD1)
2. Oleoyl-CoA + Glycerol 3-phosphate => Coenzyme A + LysoPA(18:1(9Z)/0:0); catalyst: Glycerol-3-phosphate acyltransferase (GPAM), glycerol-3-phosphate acyltransferase
3. LysoPA(18:1(9Z)/0:0) + Eicosadienoyl-CoA => Coenzyme A + PA(18:1(9Z)/20:2(11Z,14Z)); catalyst: 1-Acyl-sn-glycerol-3-phosphate acyltransferase epsilon

References:
PMID 16678169, PMID 21173190, PMID 22409430, PMID 16460752, PMID 24549054, PMID 7772607, PMID 14702039, PMID 17974005